Pathway: One carbon pool by folate - Plantactinospora sp. BC1
KEGG pathway plab00670
Organism: Plantactinospora sp. BC1 (Prokaryotes > Bacteria > Actinomycetota > Plantactinospora)
Derived from the reference map by orthology, which does not show that the pathway is active here.
Class: Metabolism > Metabolism of cofactors and vitamins

## Cysteine biosynthesis, homocysteine + serine => cysteine (module M00338, complete in this genome)
1. L-Serine + L-Homocysteine => L-Cystathionine. L-Serine + L-Homocysteine <=> L-Cystathionine + H2O (R01290, EC 4.2.1.22). Catalysed by cystathionine beta-synthase: C6361_20185.
2. L-Cystathionine => L-Cysteine. L-Cystathionine + H2O <=> L-Cysteine + Ammonia + 2-Oxobutanoate (R01001, EC 4.4.1.1). Catalysed by cystathionine gamma-lyase: C6361_25195.

## Methionine degradation (module M00035, partly present)
1. L-Methionine => S-Adenosyl-L-methionine. Orthophosphate + Diphosphate + S-Adenosyl-L-methionine <=> ATP + L-Methionine + H2O (R00177, EC 2.5.1.6). Catalysed by S-adenosylmethionine synthetase: C6361_23115.
2. S-Adenosyl-L-methionine => S-Adenosyl-L-homocysteine. Reaction R04858. No gene is listed for this step.
3. S-Adenosyl-L-homocysteine => L-Homocysteine. S-Adenosyl-L-homocysteine + H2O <=> Adenosine + L-Homocysteine (R00192, EC 3.13.2.1). Catalysed by adenosylhomocysteinase: C6361_13790.
4. L-Serine + L-Homocysteine => L-Cystathionine. Reaction R01290 (C6361_20185), as in step 1 of module M00338.

## C1-unit interconversion, prokaryotes (module M00140, partly present)
1. Tetrahydrofolate <=> 5,10-Methylenetetrahydrofolate. 5,10-Methylenetetrahydrofolate + Glycine + H2O <=> Tetrahydrofolate + L-Serine (R00945, EC 2.1.2.1). Catalysed by glycine hydroxymethyltransferase: C6361_03655, C6361_20615, glyA (C6361_25580).
2. 5,10-Methylenetetrahydrofolate <=> 5,10-Methenyltetrahydrofolate. 5,10-Methylenetetrahydrofolate + NADP+ <=> 5,10-Methenyltetrahydrofolate + NADPH (R01220, EC 1.5.1.5). Catalysed by methylenetetrahydrofolate dehydrogenase (NADP+) / methenyltetrahydrofolate cyclohydrolase: C6361_19665, C6361_33225.
3. 5,10-Methenyltetrahydrofolate <=> 10-Formyltetrahydrofolate. 5,10-Methenyltetrahydrofolate + H2O <=> 10-Formyltetrahydrofolate + H+ (R01655, EC 3.5.4.9). Catalysed by methylenetetrahydrofolate dehydrogenase (NADP+) / methenyltetrahydrofolate cyclohydrolase: C6361_19665, C6361_33225.
4. 10-Formyltetrahydrofolate <=> Tetrahydrofolate. Reaction R00943. No gene is listed for this step.

## Further reactions
5-Methyltetrahydrofolate <=> Tetrahydrofolate. 5-Methyltetrahydrofolate + L-Homocysteine <=> Tetrahydrofolate + L-Methionine (R00946, EC 2.1.1.13). Catalysed by 5-methyltetrahydrofolate--homocysteine methyltransferase: metH (C6361_03075), C6361_35600.
Tetrahydrofolate <=> 5,10-Methylenetetrahydrofolate. [Protein]-S8-aminomethyldihydrolipoyllysine + Tetrahydrofolate <=> Dihydrolipoylprotein + 5,10-Methylenetetrahydrofolate + Ammonia (R04125, EC 2.1.2.10). Catalysed by glycine cleavage system T protein (aminomethyltransferase): gcvT (C6361_35110).
5,10-Methylenetetrahydrofolate <=> Dihydrofolate. dUMP + 5,10-Methylenetetrahydrofolate <=> Dihydrofolate + dTMP (R02101, EC 2.1.1.45). Catalysed by thymidylate synthase: C6361_12815.
5,10-Methylenetetrahydrofolate <=> Tetrahydrofolate. 5,10-Methylenetetrahydrofolate + dUMP + NADPH + H+ <=> Tetrahydrofolate + dTMP + NADP+ (R06613, EC 2.1.1.148). Catalysed by thymidylate synthase (FAD): thyX (C6361_15745).
5,10-Methylenetetrahydrofolate => 5-Methyltetrahydrofolate. 5-Methyltetrahydrofolate + NAD+ <=> 5,10-Methylenetetrahydrofolate + NADH + H+ (R07168, EC 1.5.1.54). Catalysed by methylenetetrahydrofolate reductase (NADH): metF (C6361_28430).
5,10-Methenyltetrahydrofolate => Folinic acid. Folinic acid <=> 5,10-Methenyltetrahydrofolate + H2O (R02300, EC 2.1.2.10). Catalysed by glycine cleavage system T protein (aminomethyltransferase): gcvT.
Folinic acid => 5,10-Methenyltetrahydrofolate. ATP + Folinic acid + H+ <=> ADP + Orthophosphate + 5,10-Methenyltetrahydrofolate (R02301, EC 6.3.3.2). Catalysed by 5-formyltetrahydrofolate cyclo-ligase: C6361_12115.
10-Formyltetrahydrofolate <=> Tetrahydrofolate. 10-Formyltetrahydrofolate + 1-(5'-Phosphoribosyl)-5-amino-4-imidazolecarboxamide <=> Tetrahydrofolate + 1-(5'-Phosphoribosyl)-5-formamido-4-imidazolecarboxamide (R04560, EC 2.1.2.3). Catalysed by phosphoribosylaminoimidazolecarboxamide formyltransferase / IMP cyclohydrolase: purH (C6361_33190).

## Other genes on the map
C6361_03755: glycine dehydrogenase (aminomethyl-transferring) [K00281; EC 1.4.4.2]
lpdA (C6361_35125): dihydrolipoyl dehydrogenase [K00382; EC 1.8.1.4]
gcvH (C6361_03845): glycine cleavage system protein H [K02437]

## Modules complete in this genome
Cysteine biosynthesis, homocysteine + serine => cysteine (M00338)
Glycine cleavage system (M00621)
